Terpenoid backbone biosynthesis in Enterococcus faecium EnGen0376
Subsystem of AGORA2 Enterococcus faecium EnGen0376, a genome-scale metabolic model of Enterococcus faecium EnGen0376, version 2.01. It holds 10 reactions and 10 genes.

- 4-(cytidine 5-diphospho)-2-C-methyl-D-erythritol + ATP -> 2-phospho-4-(cytidine 5-diphospho)-2-C-methyl-D-erythritol + ADP + H+ in the cytosol. 4-(cytidine 5-diphospho)-2-C-methyl-D-erythritol kinase (EC 2.7.1.148), encoded by I576_RS10440.
- Glyceraldehyde 3-phosphate + H+ + Pyruvate -> CO2 + 1-deoxy-D-xylulose 5-phosphate in the cytosol. 1-deoxy-D-xylulose 5-phosphate synthase (EC 4.1.3.37), encoded by 1138938.4.1085.peg.
- 2-trans,6-trans,10-trans-geranylgeranyl diphosphate(3-) + Isopentenyl diphosphate -> all-trans-Pentaprenyl diphosphate + Diphosphate in the cytosol. geranylgeranyltranstransferase (EC 2.5.1.81), encoded by I576_RS09575 or I576_RS09570.
- Isopentenyl diphosphate + all-trans-Pentaprenyl diphosphate -> all-trans-Hexaprenyl diphosphate + Diphosphate in the cytosol. trans-pentaprenyltranstransferase (EC 2.5.1.90), encoded by I576_RS09575 or I576_RS09570.
- all-trans-Hexaprenyl diphosphate + Isopentenyl diphosphate -> all-trans-Heptaprenyl diphosphate + Diphosphate in the cytosol. trans-hexaprenyltranstransferase (EC 2.5.1.30), encoded by I576_RS09570 and I576_RS09575.
- all-trans-Heptaprenyl diphosphate + Isopentenyl diphosphate -> all-trans-Octaprenyl diphosphate + Diphosphate in the cytosol. all-trans-Heptaprenyltransferase (EC 2.5.1.90), no gene assigned.
- Dimethylallyl diphosphate + Leachianone G <-> Diphosphate + Sophoraflavanone G in the cytosol. dimethylallyl-diphosphate:leachianone-G 2-dimethylallyltransferase, encoded by I576_RS15690.
- Dimethylallyl diphosphate + Naringenin <-> Flavaprenin + Diphosphate in the cytosol. dimethylallyl-diphosphate:naringenin 8-dimethylallyltransferase, encoded by I576_RS09545 or WP_002304806.1.
- H2O + O2 + Prenyl-L-cysteine -> L-cysteine + Hydrogen peroxide + Prenal in the cytosol. S-prenyl-L-cysteine:oxygen oxidoreductase, encoded by msrA [WP_002288397.1] or msrA [WP_002288119.1] or WP_002296391.1 or WP_002287588.1.
- Farnesyl diphosphate + 4 Isopentenyl diphosphate -> all-trans-Heptaprenyl diphosphate + 4 Diphosphate in the cytosol. prenyl transferase (EC 2.5.1.30), no gene assigned.

Genes: I576_RS10440, 1138938.4.1085.peg, I576_RS09575, I576_RS09570, I576_RS15690, I576_RS09545, WP_002304806.1, msrA, WP_002296391.1, WP_002287588.1